Microbial metabolism in diverse environments - Planktomarina temperata (part 1 of 2)
KEGG pathway ptp01120
Organism: Planktomarina temperata (Prokaryotes > Bacteria > Alphaproteobacteria > Planktomarina)
Projected from a reference pathway through KEGG orthologs, so not all of it need apply to this organism.
Class: Pathway map

Ethylmalonyl pathway (module M00373, complete in this genome)
1. Acetyl-CoA <=> Acetoacetyl-CoA. 2 Acetyl-CoA <=> CoA + Acetoacetyl-CoA (R00238, EC 2.3.1.9). Catalysed by acetyl-CoA C-acetyltransferase: phaA1 (RCA23_c00230), thlA (RCA23_c00610), RCA23_c02220, phaA2 (RCA23_c05860).
2. Acetoacetyl-CoA <=> (R)-3-Hydroxybutanoyl-CoA. (R)-3-Hydroxybutanoyl-CoA + NADP+ <=> Acetoacetyl-CoA + NADPH + H+ (R01977, EC 1.1.1.36). Catalysed by acetoacetyl-CoA reductase: phaB (RCA23_c05850).
3. (R)-3-Hydroxybutanoyl-CoA <=> Crotonoyl-CoA. (R)-3-Hydroxybutanoyl-CoA <=> Crotonoyl-CoA + H2O (R03027, EC 4.2.1.55). Catalysed by 3-hydroxybutyryl-CoA dehydratase: RCA23_c20840.
4. Crotonoyl-CoA <=> (2S)-Ethylmalonyl-CoA. (2S)-Ethylmalonyl-CoA + NADP+ <=> Crotonoyl-CoA + CO2 + NADPH + H+ (R09291, EC 1.3.1.85). Catalysed by crotonyl-CoA carboxylase/reductase: ccr (RCA23_c09190).
5. (2S)-Ethylmalonyl-CoA <=> (2R)-Ethylmalonyl-CoA (R09979, EC 5.1.99.1). Catalysed by methylmalonyl-CoA/ethylmalonyl-CoA epimerase: RCA23_c01770.
6. (2R)-Ethylmalonyl-CoA <=> (2S)-Methylsuccinyl-CoA (R09292, EC 5.4.99.63). Catalysed by ethylmalonyl-CoA mutase: mcmA1 (RCA23_c09170).
7. (2S)-Methylsuccinyl-CoA <=> 2-Methylfumaryl-CoA. (2S)-Methylsuccinyl-CoA + Electron-transferring flavoprotein <=> 2-Methylfumaryl-CoA + Reduced electron-transferring flavoprotein (R09293, EC 1.3.8.12). Catalysed by (2S)-methylsuccinyl-CoA dehydrogenase: RCA23_c05210.
8. 2-Methylfumaryl-CoA <=> L-erythro-3-Methylmalyl-CoA. L-erythro-3-Methylmalyl-CoA <=> 2-Methylfumaryl-CoA + H2O (R05076, EC 4.2.1.148). Catalysed by 2-methylfumaryl-CoA hydratase: RCA23_c14030.
9. L-erythro-3-Methylmalyl-CoA <=> Propanoyl-CoA + Glyoxylate. Propanoyl-CoA + Glyoxylate <=> L-erythro-3-Methylmalyl-CoA (R00934, EC 4.1.3.24). Catalysed by malyl-CoA/(S)-citramalyl-CoA lyase: mclA (RCA23_c05980).
10. Glyoxylate <=> L-Malyl-CoA. L-Malyl-CoA <=> Acetyl-CoA + Glyoxylate (R00473, EC 4.1.3.24). Catalysed by malyl-CoA/(S)-citramalyl-CoA lyase: mclA.
11. L-Malyl-CoA <=> (S)-Malate. L-Malyl-CoA + H2O <=> (S)-Malate + CoA (R10612, EC 3.1.2.30). Catalysed by (3S)-malyl-CoA thioesterase: citE (RCA23_c14020).
12. From the product of step 9: Propanoyl-CoA <=> (S)-Methylmalonyl-CoA. ATP + Propanoyl-CoA + HCO3- <=> ADP + Orthophosphate + (S)-Methylmalonyl-CoA (R01859, EC 6.4.1.3). Catalysed by propionyl-CoA carboxylase alpha subunit: accC2 (RCA23_c28190); propionyl-CoA carboxylase beta subunit: RCA23_c28210.
13. (S)-Methylmalonyl-CoA <=> (R)-Methylmalonyl-CoA. (R)-Methylmalonyl-CoA <=> (S)-Methylmalonyl-CoA (R02765, EC 5.1.99.1). Catalysed by methylmalonyl-CoA/ethylmalonyl-CoA epimerase: RCA23_c01770.
14. (R)-Methylmalonyl-CoA <=> Succinyl-CoA (R00833, EC 5.4.99.2). Catalysed by methylmalonyl-CoA mutase: mcmA2 (RCA23_c28170).

Pentose phosphate pathway (Pentose phosphate cycle) (module M00004, complete in this genome)
1. beta-D-Glucose 6-phosphate <=> D-Glucono-1,5-lactone 6-phosphate. beta-D-Glucose 6-phosphate + NADP+ <=> D-Glucono-1,5-lactone 6-phosphate + NADPH + H+ (R02736, EC 1.1.1.363, 1.1.1.49). Catalysed by glucose-6-phosphate 1-dehydrogenase: zwf (RCA23_c16550). Alternatively: beta-D-Glucose 6-phosphate + NAD+ <=> D-Glucono-1,5-lactone 6-phosphate + NADH + H+ (R10907, EC 1.1.1.363). Catalysed by glucose-6-phosphate 1-dehydrogenase: zwf.
2. D-Glucono-1,5-lactone 6-phosphate <=> 6-Phospho-D-gluconate. D-Glucono-1,5-lactone 6-phosphate + H2O <=> 6-Phospho-D-gluconate (R02035, EC 3.1.1.31). Catalysed by 6-phosphogluconolactonase: pgl (RCA23_c16540).
3. 6-Phospho-D-gluconate <=> D-Ribulose 5-phosphate. 6-Phospho-D-gluconate + NADP+ <=> D-Ribulose 5-phosphate + CO2 + NADPH + H+ (R01528, EC 1.1.1.44). Catalysed by 6-phosphogluconate dehydrogenase: gntZ (RCA23_c01920). Alternatively: 6-Phospho-D-gluconate + NAD+ <=> D-Ribulose 5-phosphate + CO2 + NADH + H+ (R10221, EC 1.1.1.343). Catalysed by 6-phosphogluconate dehydrogenase: gntZ.
4. D-Ribulose 5-phosphate <=> D-Xylulose 5-phosphate (R01529, EC 5.1.3.1). Catalysed by ribulose-phosphate 3-epimerase: cfxE (RCA23_c01330).
5. From the product of step 3: D-Ribulose 5-phosphate <=> D-Ribose 5-phosphate. D-Ribose 5-phosphate <=> D-Ribulose 5-phosphate (R01056, EC 5.3.1.6). Catalysed by ribose 5-phosphate isomerase A: rpiA (RCA23_c27630).
6. D-Ribose 5-phosphate + D-Xylulose 5-phosphate <=> Sedoheptulose 7-phosphate + D-Glyceraldehyde 3-phosphate. Sedoheptulose 7-phosphate + D-Glyceraldehyde 3-phosphate <=> D-Ribose 5-phosphate + D-Xylulose 5-phosphate (R01641, EC 2.2.1.1). Catalysed by transketolase: RCA23_c02680, RCA23_c02700, RCA23_c02710, tktA (RCA23_c14710).
7. Sedoheptulose 7-phosphate + D-Glyceraldehyde 3-phosphate <=> D-Erythrose 4-phosphate + D-Fructose 6-phosphate (R08575, EC 2.2.1.2). Catalysed by transaldolase: RCA23_c09150.
8. D-Erythrose 4-phosphate + D-Xylulose 5-phosphate <=> D-Fructose 6-phosphate + D-Glyceraldehyde 3-phosphate. D-Fructose 6-phosphate + D-Glyceraldehyde 3-phosphate <=> D-Erythrose 4-phosphate + D-Xylulose 5-phosphate (R01067, EC 2.2.1.1). Catalysed by transketolase: RCA23_c02680, RCA23_c02700, RCA23_c02710, tktA.
9. D-Fructose 6-phosphate <=> alpha-D-Glucose 6-phosphate. alpha-D-Glucose 6-phosphate <=> D-Fructose 6-phosphate (R13199, EC 5.3.1.9). Catalysed by glucose-6-phosphate isomerase: pgi (RCA23_c16530).
10. alpha-D-Glucose 6-phosphate <=> beta-D-Glucose 6-phosphate (R02739, EC 5.3.1.9). Catalysed by glucose-6-phosphate isomerase: pgi.

Entner-Doudoroff pathway, glucose-6P => glyceraldehyde-3P + pyruvate (module M00008, complete in this genome)
1. beta-D-Glucose 6-phosphate <=> D-Glucono-1,5-lactone 6-phosphate. Reaction R02736 (zwf), as in step 1 of module M00004.
2. D-Glucono-1,5-lactone 6-phosphate <=> 6-Phospho-D-gluconate. Reaction R02035 (pgl), as in step 2 of module M00004.
3. 6-Phospho-D-gluconate <=> 2-Dehydro-3-deoxy-6-phospho-D-gluconate. 6-Phospho-D-gluconate <=> 2-Dehydro-3-deoxy-6-phospho-D-gluconate + H2O (R02036, EC 4.2.1.12). Catalysed by phosphogluconate dehydratase: edd (RCA23_c16950).
4. 2-Dehydro-3-deoxy-6-phospho-D-gluconate <=> D-Glyceraldehyde 3-phosphate + Pyruvate (R05605, EC 4.1.2.14). Catalysed by 2-dehydro-3-deoxyphosphogluconate aldolase / (4S)-4-hydroxy-2-oxoglutarate aldolase: eda (RCA23_c16960).

CAM (Crassulacean acid metabolism), light (module M00169, complete in this genome)
1. (S)-Malate <=> Pyruvate + CO2. (S)-Malate + NADP+ <=> Pyruvate + CO2 + NADPH + H+ (R00216, EC 1.1.1.40). Catalysed by malate dehydrogenase (oxaloacetate-decarboxylating)(NADP+): maeB (RCA23_c30600).
2. Pyruvate <=> Phosphoenolpyruvate. ATP + Pyruvate + Orthophosphate <=> AMP + Phosphoenolpyruvate + Diphosphate (R00206, EC 2.7.9.1). Catalysed by pyruvate, orthophosphate dikinase: ppdK (RCA23_c02380).

Reductive pentose phosphate cycle (Calvin cycle) (module M00165, partly present)
1. CO2 + D-Ribulose 1,5-bisphosphate <=> 3-Phospho-D-glycerate. Reaction R00024. No gene is listed for this step.
2. 3-Phospho-D-glycerate <=> 3-Phospho-D-glyceroyl phosphate. ATP + 3-Phospho-D-glycerate <=> ADP + 3-Phospho-D-glyceroyl phosphate (R01512, EC 2.7.2.3). Catalysed by phosphoglycerate kinase: pgk (RCA23_c17960).
3. 3-Phospho-D-glyceroyl phosphate <=> D-Glyceraldehyde 3-phosphate. D-Glyceraldehyde 3-phosphate + Orthophosphate + NAD+ <=> 3-Phospho-D-glyceroyl phosphate + NADH + H+ (R01061, EC 1.2.1.12). Catalysed by glyceraldehyde 3-phosphate dehydrogenase (phosphorylating): gap1 (RCA23_c03820), gap2 (RCA23_c14690), gap3 (RCA23_c14700).
4. D-Glyceraldehyde 3-phosphate <=> Glycerone phosphate (R01015, EC 5.3.1.1). Catalysed by triosephosphate isomerase (TIM): tpiA (RCA23_c09580).
5. D-Glyceraldehyde 3-phosphate + Glycerone phosphate <=> D-Fructose 1,6-bisphosphate. D-Fructose 1,6-bisphosphate <=> Glycerone phosphate + D-Glyceraldehyde 3-phosphate (R01068, EC 4.1.2.13). Catalysed by fructose-bisphosphate aldolase, class I: fda (RCA23_c17970); fructose-bisphosphate aldolase, class II: fba (RCA23_c19500).
6. D-Fructose 1,6-bisphosphate <=> D-Fructose 6-phosphate. D-Fructose 1,6-bisphosphate + H2O <=> D-Fructose 6-phosphate + Orthophosphate (R00762, EC 3.1.3.11). Catalysed by fructose-1,6-bisphosphatase II / sedoheptulose-1,7-bisphosphatase: glpX (RCA23_c21860).
7. D-Fructose 6-phosphate + D-Glyceraldehyde 3-phosphate <=> D-Erythrose 4-phosphate + D-Xylulose 5-phosphate. Reaction R01067 (RCA23_c02680, RCA23_c02700, RCA23_c02710, tktA), as in step 8 of module M00004.
8. D-Erythrose 4-phosphate + Glycerone phosphate <=> Sedoheptulose 1,7-bisphosphate. Sedoheptulose 1,7-bisphosphate <=> Glycerone phosphate + D-Erythrose 4-phosphate (R01829, EC 4.1.2.13). Catalysed by fructose-bisphosphate aldolase, class I: fda; fructose-bisphosphate aldolase, class II: fba.
9. From the product of step 7: D-Erythrose 4-phosphate + D-Fructose 6-phosphate <=> Sedoheptulose 7-phosphate + D-Glyceraldehyde 3-phosphate. Reaction R08575 (RCA23_c09150), as in step 7 of module M00004.
10. From the product of step 8: Sedoheptulose 1,7-bisphosphate <=> Sedoheptulose 7-phosphate. Sedoheptulose 1,7-bisphosphate + H2O <=> Sedoheptulose 7-phosphate + Orthophosphate (R01845, EC 3.1.3.11, 3.1.3.37). Catalysed by fructose-1,6-bisphosphatase II / sedoheptulose-1,7-bisphosphatase: glpX.
11. Sedoheptulose 7-phosphate + D-Glyceraldehyde 3-phosphate <=> D-Ribose 5-phosphate + D-Xylulose 5-phosphate. Reaction R01641 (RCA23_c02680, RCA23_c02700, RCA23_c02710, tktA), as in step 6 of module M00004.
12. D-Ribose 5-phosphate <=> D-Ribulose 5-phosphate. Reaction R01056 (rpiA), as in step 5 of module M00004.
13. From the product of step 11: D-Xylulose 5-phosphate <=> D-Ribulose 5-phosphate. Reaction R01529 (cfxE), as in step 4 of module M00004.
14. D-Ribulose 5-phosphate <=> D-Ribulose 1,5-bisphosphate. Reaction R01523. No gene is listed for this step.

Methylaspartate cycle (module M00740, partly present)
1. Oxaloacetate + Acetyl-CoA <=> Citrate. Citrate + CoA <=> Acetyl-CoA + H2O + Oxaloacetate (R00351, EC 2.3.3.1). Catalysed by citrate synthase: gltA (RCA23_c14870).
2. Citrate <=> cis-Aconitate. Citrate <=> cis-Aconitate + H2O (R01325, EC 4.2.1.3). Catalysed by aconitate hydratase A / 2-methylisocitrate dehydratase: acnA (RCA23_c18290).
3. cis-Aconitate <=> Isocitrate. Isocitrate <=> cis-Aconitate + H2O (R01900, EC 4.2.1.3). Catalysed by aconitate hydratase A / 2-methylisocitrate dehydratase: acnA.
4. Isocitrate <=> Oxalosuccinate. Isocitrate + NADP+ <=> Oxalosuccinate + NADPH + H+ (R01899, EC 1.1.1.42). Catalysed by isocitrate dehydrogenase: icd (RCA23_c03030).
5. Oxalosuccinate <=> 2-Oxoglutarate. Oxalosuccinate <=> 2-Oxoglutarate + CO2 (R00268, EC 1.1.1.42). Catalysed by isocitrate dehydrogenase: icd.
6. 2-Oxoglutarate <=> L-Glutamate. L-Glutamate + NADP+ + H2O <=> 2-Oxoglutarate + Ammonia + NADPH + H+ (R00248, EC 1.4.1.13, 1.4.1.3). Catalysed by glutamate dehydrogenase (NAD(P)+): gluD (RCA23_c21780); glutamate synthase (NADPH) large chain: gltB (RCA23_c04310); glutamate synthase (NADPH) small chain: gltD (RCA23_c04300).
7. L-Glutamate <=> L-threo-3-Methylaspartate. Reaction R00262. No gene is listed for this step.
8. L-threo-3-Methylaspartate <=> Mesaconate. Reaction R03696. No gene is listed for this step.
9. Mesaconate <=> 2-Methylfumaryl-CoA. Reaction R10904. No gene is listed for this step.
10. 2-Methylfumaryl-CoA <=> L-erythro-3-Methylmalyl-CoA. Reaction R05076 (RCA23_c14030), as in step 8 of module M00373.
11. L-erythro-3-Methylmalyl-CoA <=> Glyoxylate. Reaction R00934 (mclA), as in step 9 of module M00373.
12. Glyoxylate + Acetyl-CoA <=> L-Malyl-CoA. Reaction R00473 (mclA), as in step 10 of module M00373.
13. L-Malyl-CoA <=> (S)-Malate. Reaction R10612 (citE), as in step 11 of module M00373.
14. (S)-Malate <=> Oxaloacetate. (S)-Malate + NAD+ <=> Oxaloacetate + NADH + H+ (R00342, EC 1.1.1.37). Catalysed by malate dehydrogenase: mdh (RCA23_c14010).

Reductive citrate cycle (Arnon-Buchanan cycle) (module M00173, partly present)
1. Acetyl-CoA <=> Pyruvate. Reaction R01196 or R10866. No gene is listed for this step.
2. Pyruvate <=> Phosphoenolpyruvate. Reaction R00206 (ppdK), as in step 2 of module M00169.
3. Phosphoenolpyruvate <=> Oxaloacetate. Reaction R00345. No gene is listed for this step.
* Alternative to steps 2-3: Pyruvate <=> Oxaloacetate. ATP + Pyruvate + HCO3- <=> ADP + Orthophosphate + Oxaloacetate (R00344, EC 6.4.1.1). Catalysed by pyruvate carboxylase: pyc (RCA23_c10220).
4. Oxaloacetate <=> (S)-Malate. Reaction R00342 (mdh), as in step 14 of module M00740.
5. (S)-Malate <=> Fumarate. (S)-Malate <=> Fumarate + H2O (R01082, EC 4.2.1.2). Catalysed by fumarate hydratase, class II: fumC (RCA23_c10760).
6. Fumarate <=> Succinate. Quinone + Succinate <=> Hydroquinone + Fumarate (R02164, EC 1.3.5.1). Catalysed by succinate dehydrogenase flavoprotein subunit: sdhA (RCA23_c14060); succinate dehydrogenase iron-sulfur subunit: sdhB (RCA23_c14080); succinate dehydrogenase cytochrome b subunit: sdhC (RCA23_c14040); succinate dehydrogenase membrane anchor subunit: sdhD (RCA23_c14050).
7. Succinate <=> Succinyl-CoA. ATP + Succinate + CoA <=> ADP + Orthophosphate + Succinyl-CoA (R00405, EC 6.2.1.5). Catalysed by succinyl-CoA synthetase alpha subunit: sucD1 (RCA23_c14320); succinyl-CoA synthetase beta subunit: sucC (RCA23_c14330).
8. Succinyl-CoA <=> 2-Oxoglutarate. Reaction R01197. No gene is listed for this step.
9. 2-Oxoglutarate <=> Isocitrate. Isocitrate + NADP+ <=> 2-Oxoglutarate + CO2 + NADPH + H+ (R00267, EC 1.1.1.42). Catalysed by isocitrate dehydrogenase: icd.
10. Isocitrate <=> cis-Aconitate. Reaction R01900 (acnA), as in step 3 of module M00740.
11. cis-Aconitate <=> Citrate. Reaction R01325 (acnA), as in step 2 of module M00740.
12. Citrate <=> (3S)-Citryl-CoA. Reaction R01322. No gene is listed for this step.
13. (3S)-Citryl-CoA <=> Oxaloacetate + Acetyl-CoA. Reaction R00354. No gene is listed for this step.

Phenylacetate degradation, phenylaxetate => acetyl-CoA/succinyl-CoA (module M00878, partly present)
1. Phenylacetic acid <=> Phenylacetyl-CoA. ATP + Phenylacetic acid + CoA <=> AMP + Diphosphate + Phenylacetyl-CoA (R02539, EC 6.2.1.30). Catalysed by phenylacetate-CoA ligase: paaK (RCA23_c20510).
2. Phenylacetyl-CoA <=> 2-(1,2-Epoxy-1,2-dihydrophenyl)acetyl-CoA. Phenylacetyl-CoA + Oxygen + NADPH + H+ <=> 2-(1,2-Epoxy-1,2-dihydrophenyl)acetyl-CoA + H2O + NADP+ (R09838, EC 1.14.13.149). Catalysed by ring-1,2-phenylacetyl-CoA epoxidase subunit PaaA: paaA (RCA23_c20450); ring-1,2-phenylacetyl-CoA epoxidase subunit PaaB: paaB (RCA23_c20440); ring-1,2-phenylacetyl-CoA epoxidase subunit PaaC: paaC (RCA23_c20430); ring-1,2-phenylacetyl-CoA epoxidase subunit PaaD: paaD (RCA23_c20420); ring-1,2-phenylacetyl-CoA epoxidase subunit PaaE: paaE (RCA23_c20410).
3. 2-(1,2-Epoxy-1,2-dihydrophenyl)acetyl-CoA <=> 2-Oxepin-2(3H)-ylideneacetyl-CoA (R09837, EC 5.3.3.18). Catalysed by 2-(1,2-epoxy-1,2-dihydrophenyl)acetyl-CoA isomerase: RCA23_c14850, paaG (RCA23_c20480).
4. 2-Oxepin-2(3H)-ylideneacetyl-CoA <=> 3-Oxo-5,6-dehydrosuberyl-CoA semialdehyde. 2-Oxepin-2(3H)-ylideneacetyl-CoA + H2O <=> 3-Oxo-5,6-dehydrosuberyl-CoA semialdehyde (R09836, EC 3.3.2.12). Catalysed by oxepin-CoA hydrolase / 3-oxo-5,6-dehydrosuberyl-CoA semialdehyde dehydrogenase: paaZ (RCA23_c20470).
5. 3-Oxo-5,6-dehydrosuberyl-CoA semialdehyde <=> 3-Oxo-5,6-dehydrosuberyl-CoA. 3-Oxo-5,6-dehydrosuberyl-CoA semialdehyde + NADP+ + H2O <=> 3-Oxo-5,6-dehydrosuberyl-CoA + NADPH + H+ (R09820, EC 1.2.1.91). Catalysed by oxepin-CoA hydrolase / 3-oxo-5,6-dehydrosuberyl-CoA semialdehyde dehydrogenase: paaZ.
6. 3-Oxo-5,6-dehydrosuberyl-CoA <=> 5-Carboxy-2-pentenoyl-CoA. 3-Oxo-5,6-dehydrosuberyl-CoA + CoA <=> 5-Carboxy-2-pentenoyl-CoA + Acetyl-CoA (R09839, EC 2.3.1.223). Catalysed by 2-(1,2-epoxy-1,2-dihydrophenyl)acetyl-CoA isomerase: RCA23_c14850, paaG.
7. 5-Carboxy-2-pentenoyl-CoA <=> (3S)-3-Hydroxyadipyl-CoA. 5-Carboxy-2-pentenoyl-CoA + H2O <=> (3S)-3-Hydroxyadipyl-CoA (R06942, EC 4.2.1.17). Catalysed by 3-hydroxyacyl-CoA dehydrogenase / enoyl-CoA hydratase / 3-hydroxybutyryl-CoA epimerase: fadJ1 (RCA23_c02200).
8. (3S)-3-Hydroxyadipyl-CoA <=> 3-Oxoadipyl-CoA. (3S)-3-Hydroxyadipyl-CoA + NAD+ <=> 3-Oxoadipyl-CoA + NADH + H+ (R06941, EC 1.1.1.35). Catalysed by 3-hydroxyacyl-CoA dehydrogenase / enoyl-CoA hydratase / 3-hydroxybutyryl-CoA epimerase: fadJ1.
9. 3-Oxoadipyl-CoA <=> Succinyl-CoA. Succinyl-CoA + Acetyl-CoA <=> CoA + 3-Oxoadipyl-CoA (R00829, EC 2.3.1.174). Catalysed by 3-oxoadipyl-CoA thiolase: paaJ (RCA23_c20500).

Formaldehyde assimilation, serine pathway (module M00346, partly present)
1. Glycine <=> L-Serine. 5,10-Methylenetetrahydrofolate + Glycine + H2O <=> Tetrahydrofolate + L-Serine (R00945, EC 2.1.2.1). Catalysed by glycine hydroxymethyltransferase: glyA (RCA23_c02000).
2. L-Serine <=> Hydroxypyruvate. L-Serine + Glyoxylate <=> Hydroxypyruvate + Glycine (R00588, EC 2.6.1.45). Catalysed by alanine-glyoxylate transaminase / serine-glyoxylate transaminase / serine-pyruvate transaminase: sgaA1 (RCA23_c09760), sgaA2 (RCA23_c28310).
3. Hydroxypyruvate <=> D-Glycerate. D-Glycerate + NAD+ <=> Hydroxypyruvate + NADH + H+ (R01388, EC 1.1.1.81). Catalysed by glyoxylate/hydroxypyruvate reductase: ghrA (RCA23_c25200).
4. D-Glycerate <=> 2-Phospho-D-glycerate. D-Glycerate + ATP <=> 2-Phospho-D-glycerate + ADP (R08572, EC 2.7.1.165). Catalysed by glycerate 2-kinase: RCA23_c18670.
5. 2-Phospho-D-glycerate <=> Phosphoenolpyruvate. 2-Phospho-D-glycerate <=> Phosphoenolpyruvate + H2O (R00658, EC 4.2.1.11). Catalysed by enolase 1/2/3: eno (RCA23_c17240).
6. Phosphoenolpyruvate <=> Oxaloacetate. Reaction R00345. No gene is listed for this step.
7. Oxaloacetate <=> (S)-Malate. Reaction R00342 (mdh), as in step 14 of module M00740.
8. (S)-Malate <=> L-Malyl-CoA. Reaction R01256. No gene is listed for this step.
9. L-Malyl-CoA <=> Glyoxylate. Reaction R00473 (mclA), as in step 10 of module M00373.
10. Glyoxylate <=> Glycine. Reaction R00588 (sgaA1, sgaA2), as in step 2 of module M00346.

Galacturonate degradation, bacteria, galacturonate => pyruvate + glyceraldehyde-3P (module M00631, partly present)
1. D-Galacturonate <=> D-Tagaturonate (R01983, EC 5.3.1.12). Catalysed by glucuronate isomerase: uxaC (RCA23_c02920).
2. D-Tagaturonate <=> D-Altronate. Reaction R02555. No gene is listed for this step.
3. D-Altronate <=> 2-Dehydro-3-deoxy-D-gluconate. Reaction R01540. No gene is listed for this step.
4. 2-Dehydro-3-deoxy-D-gluconate <=> 2-Dehydro-3-deoxy-6-phospho-D-gluconate. ATP + 2-Dehydro-3-deoxy-D-gluconate <=> ADP + 2-Dehydro-3-deoxy-6-phospho-D-gluconate (R01541, EC 2.7.1.45). Catalysed by 2-dehydro-3-deoxygluconokinase: kdgK (RCA23_c02900).
5. 2-Dehydro-3-deoxy-6-phospho-D-gluconate <=> Pyruvate + D-Glyceraldehyde 3-phosphate. Reaction R05605 (eda), as in step 4 of module M00008.

Dimethylsulfoniopropionate (DMSP) degradation, demethylation pathway, DMSP => methanethiol (module M00990, partly present)
1. S,S-Dimethyl-beta-propiothetin <=> 3-(Methylthio)propanoate. Reaction R10333. No gene is listed for this step.
2. 3-(Methylthio)propanoate <=> 3-(Methylthio)propanoyl-CoA. ATP + 3-(Methylthio)propanoate + CoA <=> AMP + Diphosphate + 3-(Methylthio)propanoyl-CoA (R10820, EC 6.2.1.44). Catalysed by 3-(methylthio)propionyl---CoA ligase: alkK (RCA23_c02180).
3. 3-(Methylthio)propanoyl-CoA <=> 3-(Methylthio)acryloyl-CoA. 3-(Methylthio)propanoyl-CoA + Acceptor <=> 3-(Methylthio)acryloyl-CoA + Reduced acceptor (R11130, EC 1.3.99.41). Catalysed by 3-(methylsulfanyl)propanoyl-CoA dehydrogenase: mmgC (RCA23_c02240), RCA23_c05700.
4. 3-(Methylthio)acryloyl-CoA <=> Methanethiol + Acetaldehyde. 3-(Methylthio)acryloyl-CoA + 2 H2O <=> Acetaldehyde + Methanethiol + CoA + CO2 (R10936, EC 4.2.1.155). Catalysed by (methylthio)acryloyl-CoA hydratase: crt (RCA23_c26210).

Ectoine degradation, ectoine => aspartate (module M00919, partly present)
1. Ectoine <=> N(alpha)-Acetyl-L-2,4-diaminobutyrate. Ectoine + H2O <=> N(alpha)-Acetyl-L-2,4-diaminobutyrate (R09800, EC 3.5.4.44). Catalysed by ectoine hydrolase: RCA23_c24340.
2. N(alpha)-Acetyl-L-2,4-diaminobutyrate <=> L-2,4-Diaminobutanoate. Reaction R09801. No gene is listed for this step.
3. L-2,4-Diaminobutanoate <=> L-Aspartate 4-semialdehyde. L-Glutamate + L-Aspartate 4-semialdehyde <=> 2-Oxoglutarate + L-2,4-Diaminobutanoate (R06977, EC 2.6.1.76). Catalysed by L-2,4-diaminobutyrate transaminase: RCA23_c24330.
4. L-Aspartate 4-semialdehyde <=> L-Aspartate. Reaction R09805. No gene is listed for this step.

Further reactions
* Acetyl-CoA <=> Malonyl-CoA. ATP + Acetyl-CoA + HCO3- <=> ADP + Orthophosphate + Malonyl-CoA (R00742, EC 6.4.1.2). Catalysed by acetyl-CoA carboxylase, biotin carboxylase subunit: accC1 (RCA23_c03890); acetyl-CoA carboxylase carboxyl transferase subunit alpha: accA (RCA23_c05970); acetyl-CoA carboxylase carboxyl transferase subunit beta: accD (RCA23_c03290).
* 3-Hydroxypropionyl-CoA <=> Propenoyl-CoA. 3-Hydroxypropionyl-CoA <=> Propenoyl-CoA + H2O (R03045, EC 4.2.1.17). Catalysed by 3-hydroxyacyl-CoA dehydrogenase / enoyl-CoA hydratase / 3-hydroxybutyryl-CoA epimerase: fadJ1.
* Propenoyl-CoA <=> Propanoyl-CoA. Propanoyl-CoA + NADP+ <=> Propenoyl-CoA + NADPH + H+ (R00919, EC 1.3.1.-). Catalysed by acrylyl-CoA reductase (NADPH): RCA23_c10810.
* (3S)-Citramalyl-CoA <=> Acetyl-CoA + Pyruvate (R00237, EC 4.1.3.25). Catalysed by malyl-CoA/(S)-citramalyl-CoA lyase: mclA.
* Crotonoyl-CoA <=> (S)-3-Hydroxybutanoyl-CoA. (S)-3-Hydroxybutanoyl-CoA <=> Crotonoyl-CoA + H2O (R03026, EC 4.2.1.17). Catalysed by 3-hydroxyacyl-CoA dehydrogenase / enoyl-CoA hydratase / 3-hydroxybutyryl-CoA epimerase: fadJ1.
* (S)-3-Hydroxybutanoyl-CoA <=> Acetoacetyl-CoA. (S)-3-Hydroxybutanoyl-CoA + NAD+ <=> Acetoacetyl-CoA + NADH + H+ (R01975, EC 1.1.1.35). Catalysed by 3-hydroxyacyl-CoA dehydrogenase / enoyl-CoA hydratase / 3-hydroxybutyryl-CoA epimerase: fadJ1; 3-hydroxyacyl-CoA dehydrogenase: fadN1 (RCA23_c01580), RCA23_c19030, fadJ2 (RCA23_c25610).
* 5-Oxopentanoate <=> Glutarate. 5-Oxopentanoate + NAD+ + H2O <=> Glutarate + NADH + H+ (R02401, EC 1.2.1.20). Catalysed by succinate-semialdehyde dehydrogenase / glutarate-semialdehyde dehydrogenase: gabD (RCA23_c01250).
* Glutaryl-CoA <=> Crotonoyl-CoA. Glutaryl-CoA + Electron-transferring flavoprotein <=> Crotonoyl-CoA + Reduced electron-transferring flavoprotein + CO2 (R02488, EC 1.3.8.6). Catalysed by glutaryl-CoA dehydrogenase: RCA23_c14340.
* Delta1-Piperideine-2-carboxylate <=> L-Pipecolate. L-Pipecolate + NADP+ <=> Delta1-Piperideine-2-carboxylate + NADPH + H+ (R02203, EC 1.5.1.21). Catalysed by delta1-piperideine-2-carboxylate reductase: RCA23_c06800.
* trans-Cinnamate <=> cis-3-(3-Carboxyethenyl)-3,5-cyclohexadiene-1,2-diol. trans-Cinnamate + Oxygen + NADH + H+ <=> cis-3-(3-Carboxyethenyl)-3,5-cyclohexadiene-1,2-diol + NAD+ (R06783, EC 1.14.12.19). Catalysed by 3-phenylpropionate/trans-cinnamate dioxygenase ferredoxin reductase component: thcD (RCA23_c03430); 3-phenylpropionate/trans-cinnamate dioxygenase ferredoxin component: RCA23_c27130.
* Acetyl phosphate <=> Acetyl-CoA. Acetyl-CoA + Orthophosphate <=> CoA + Acetyl phosphate (R00230, EC 2.3.1.8). Catalysed by phosphate acetyltransferase: pta (RCA23_c01630).
* Acetate <=> Acetyl-CoA. ATP + Acetate + CoA <=> AMP + Diphosphate + Acetyl-CoA (R00235, EC 6.2.1.1). Catalysed by acetyl-CoA synthetase: acsA1 (RCA23_c03900), acsA2 (RCA23_c10730).
* Formate + Tetrahydrofolate <=> 10-Formyltetrahydrofolate. Tetrahydrofolate + Formate + ATP <=> ADP + Orthophosphate + 10-Formyltetrahydrofolate (R00943, EC 6.3.4.3). Catalysed by formate--tetrahydrofolate ligase: fhs (RCA23_c19700).
* 10-Formyltetrahydrofolate <=> 5,10-Methenyltetrahydrofolate. 5,10-Methenyltetrahydrofolate + H2O <=> 10-Formyltetrahydrofolate + H+ (R01655, EC 3.5.4.9). Catalysed by methylenetetrahydrofolate dehydrogenase (NADP+) / methenyltetrahydrofolate cyclohydrolase: folD (RCA23_c19690).
* 5,10-Methenyltetrahydrofolate <=> 5,10-Methylenetetrahydrofolate. 5,10-Methylenetetrahydrofolate + NADP+ <=> 5,10-Methenyltetrahydrofolate + NADPH (R01220, EC 1.5.1.5). Catalysed by methylenetetrahydrofolate dehydrogenase (NADP+) / methenyltetrahydrofolate cyclohydrolase: folD.
* 5,10-Methylenetetrahydrofolate <=> 5-Methyltetrahydrofolate. 5-Methyltetrahydrofolate + NAD+ <=> 5,10-Methylenetetrahydrofolate + NADH + H+ (R07168, EC 1.5.1.54). Catalysed by methylenetetrahydrofolate reductase (NADH): metF (RCA23_c09830), RCA23_c17590.
* Maleic acid <=> Fumarate (R01087, EC 5.2.1.1). Catalysed by maleate isomerase: RCA23_c18870, RCA23_c26640.
* (2R)-3-Sulfolactate <=> 3-Sulfopyruvate. (2R)-3-Sulfolactate + NAD+ <=> 3-Sulfopyruvate + NADH + H+ (R07136, EC 1.1.1.37). Catalysed by malate dehydrogenase: mdh.
* 3-Sulfopyruvate <=> Sulfoacetaldehyde. 3-Sulfopyruvate <=> Sulfoacetaldehyde + CO2 (R05774, EC 4.1.1.79). Catalysed by sulfopyruvate decarboxylase subunit alpha: comD (RCA23_c21900); sulfopyruvate decarboxylase subunit beta: comE (RCA23_c21890).
* D-Galactonate <=> 2-Dehydro-3-deoxy-D-galactonate. D-Galactonate <=> 2-Dehydro-3-deoxy-D-galactonate + H2O (R03033, EC 4.2.1.6). Catalysed by galactonate dehydratase: dgoD (RCA23_c20230).
* L-Aspartate <=> 4-Phospho-L-aspartate. ATP + L-Aspartate <=> ADP + 4-Phospho-L-aspartate (R00480, EC 2.7.2.4). Catalysed by aspartate kinase: lysC (RCA23_c19320).
* 4-Phospho-L-aspartate <=> L-Aspartate 4-semialdehyde. L-Aspartate 4-semialdehyde + Orthophosphate + NADP+ <=> 4-Phospho-L-aspartate + NADPH + H+ (R02291, EC 1.2.1.11). Catalysed by aspartate-semialdehyde dehydrogenase: asd (RCA23_c04810).
* 2-Hydroxy-5-carboxymethylmuconate semialdehyde <=> 5-Carboxymethyl-2-hydroxymuconate. 2-Hydroxy-5-carboxymethylmuconate semialdehyde + NAD+ + H2O <=> 5-Carboxymethyl-2-hydroxymuconate + NADH + H+ (R04418, EC 1.2.1.60). Catalysed by 5-carboxymethyl-2-hydroxymuconic-semialdehyde dehydrogenase: hpaE (RCA23_c25350).
* 5-Carboxymethyl-2-hydroxymuconate <=> 5-Carboxy-2-oxohept-3-enedioate (R04379, EC 5.3.3.10). Catalysed by 5-carboxymethyl-2-hydroxymuconate isomerase: hpaF (RCA23_c29310).
* Trimethylamine <=> 2-(Methylthio)ethanesulfonate. Trimethylamine + Coenzyme M <=> 2-(Methylthio)ethanesulfonate + Dimethylamine (R09124, EC 2.1.1.250). Catalysed by trimethylamine---corrinoid protein Co-methyltransferase: mttB1 (RCA23_c01570), mttB2 (RCA23_c04850), mttB3 (RCA23_c09210), mttB4 (RCA23_c15630), mttB5 (RCA23_c16680), mttB6 (RCA23_c20250), RCA23_c22000.
* S,S-Dimethyl-beta-propiothetin <=> Dimethyl sulfide + Acrylic acid (R02574, EC 4.4.1.3). Catalysed by dimethylpropiothetin dethiomethylase: RCA23_c11720; dimethylpropiothetin dethiomethylase: dddP (RCA23_c18180).
* 3-Oxopropanoate <=> Acetyl-CoA. 3-Oxopropanoate + CoA + NAD+ <=> Acetyl-CoA + CO2 + NADH + H+ (R00705, EC 1.2.1.18, 1.2.1.27). Catalysed by malonate-semialdehyde dehydrogenase (acetylating) / methylmalonate-semialdehyde dehydrogenase: mmsA (RCA23_c14660).
* 3-Oxopropanoate <=> Acetyl-CoA. 3-Oxopropanoate + CoA + NADP+ <=> Acetyl-CoA + CO2 + NADPH + H+ (R00706, EC 1.2.1.18). Catalysed by malonate-semialdehyde dehydrogenase (acetylating) / methylmalonate-semialdehyde dehydrogenase: mmsA.
* D-arabino-Hex-3-ulose 6-phosphate <=> D-Fructose 6-phosphate (R05339, EC 5.3.1.27). Catalysed by 6-phospho-3-hexuloisomerase: RCA23_c24710.
* Oxaloacetate <=> Phosphoenolpyruvate. ATP + Oxaloacetate <=> ADP + Phosphoenolpyruvate + CO2 (R00341, EC 4.1.1.49). Catalysed by phosphoenolpyruvate carboxykinase (ATP): pckA (RCA23_c05230).
* Sulfate <=> Adenylyl sulfate. ATP + Sulfate <=> Diphosphate + Adenylyl sulfate (R00529, EC 2.7.7.4). Catalysed by sulfate adenylyltransferase: cysC (RCA23_c20670).
* Sulfite <=> Hydrogen sulfide. Hydrogen sulfide + 3 NADP+ + 3 H2O <=> Sulfite + 3 NADPH + 3 H+ (R00858, EC 1.8.1.2). Catalysed by sulfite reductase (NADPH) hemoprotein beta-component: cysI (RCA23_c14390).
* 2-Oxo-2,3-dihydrofuran-5-acetate <=> 3-Oxoadipate. 2-Oxo-2,3-dihydrofuran-5-acetate + H2O <=> 3-Oxoadipate (R02991, EC 3.1.1.24). Catalysed by 3-oxoadipate enol-lactonase: catD (RCA23_c20200).
* Thiosulfate <=> Sulfate. Thiosulfate + 5 H2O + 8 Ferricytochrome c <=> 2 Sulfate + 8 Ferrocytochrome c + 10 H+ (R10151). Catalysed by L-cysteine S-thiosulfotransferase: soxA2 (RCA23_c17380); L-cysteine S-thiosulfotransferase: soxX (RCA23_c17410); S-sulfosulfanyl-L-cysteine sulfohydrolase: soxB2 (RCA23_c17370); sulfane dehydrogenase subunit SoxC: soxC (RCA23_c17360); sulfur-oxidizing protein SoxY: soxY (RCA23_c17400); sulfur-oxidizing protein SoxZ: soxZ (RCA23_c17390); S-disulfanyl-L-cysteine oxidoreductase SoxD: soxD2 (RCA23_c17350).
* Hydrogen sulfide <=> Sulfur. Hydrogen sulfide + 2 Ferricytochrome c <=> Sulfur + 2 Ferrocytochrome c + 2 H+ (R09499, EC 1.8.2.3). Catalysed by sulfide dehydrogenase [flavocytochrome c] flavoprotein chain: soxF1 (RCA23_c03060).
* (Z)-But-2-ene-1,2,3-tricarboxylate <=> (2S,3R)-3-Hydroxybutane-1,2,3-tricarboxylate. (2S,3R)-3-Hydroxybutane-1,2,3-tricarboxylate <=> (Z)-But-2-ene-1,2,3-tricarboxylate + H2O (R04425, EC 4.2.1.99). Catalysed by aconitate hydratase A / 2-methylisocitrate dehydratase: acnA.
* Acetaldehyde <=> Acetate. Acetaldehyde + NAD+ + H2O <=> Acetate + NADH + H+ (R00710, EC 1.2.1.3). Catalysed by aldehyde dehydrogenase (NAD+): RCA23_c01310, aldA (RCA23_c07410), RCA23_c25300, RCA23_c28920.
* Glycolate <=> Glyoxylate. Glycolate + NADP+ <=> Glyoxylate + NADPH + H+ (R00465, EC 1.1.1.79). Catalysed by glyoxylate/hydroxypyruvate reductase: ghrA.
* Glycolate <=> Glyoxylate. Glycolate + Oxygen <=> Glyoxylate + Hydrogen peroxide (R00475, EC 1.1.3.15). Catalysed by glycolate dehydrogenase FAD-linked subunit: glcD (RCA23_c01190); glycolate dehydrogenase FAD-binding subunit: glcE (RCA23_c01200); glycolate dehydrogenase iron-sulfur subunit: glcF (RCA23_c01210).
* Glycolate <=> Glyoxylate. Glycolate + Acceptor <=> Glyoxylate + Reduced acceptor (R00476, EC 1.1.99.14). Catalysed by glycolate dehydrogenase FAD-linked subunit: glcD; glycolate dehydrogenase FAD-binding subunit: glcE; glycolate dehydrogenase iron-sulfur subunit: glcF.
* (S)-Malate <=> Glyoxylate. (S)-Malate + CoA <=> Acetyl-CoA + H2O + Glyoxylate (R00472, EC 2.3.3.9). Catalysed by malate synthase: glcB (RCA23_c10630).
* Pyruvate <=> Phosphoenolpyruvate. ATP + Pyruvate <=> ADP + Phosphoenolpyruvate (R00200, EC 2.7.1.40). Catalysed by pyruvate kinase: pykF (RCA23_c06060).
* Pyruvate <=> Acetyl-CoA. Pyruvate + CoA + NAD+ <=> Acetyl-CoA + CO2 + NADH + H+ (R00209, EC 1.2.1.104). Catalysed by pyruvate dehydrogenase E1 component subunit alpha: pdhA (RCA23_c17990); pyruvate dehydrogenase E1 component subunit beta: pdhB (RCA23_c18000); dihydrolipoyl dehydrogenase: lpd1 (RCA23_c14290), lpd2 (RCA23_c14600); pyruvate dehydrogenase E2 component (dihydrolipoyllysine-residue acetyltransferase): pdhC (RCA23_c18010).
